One subsystem of AGORA2 Escherichia coli TW09098, a genome-scale metabolic model of Escherichia coli TW09098, version 2.01: 8 reactions and 14 genes.

1. (5-Glutamyl)-peptide:amino-acid 5-glutamyltransferase, EC 2.3.2.2
   L-3-Cyanoalanine + L-glutamate + H+ <-> gamma-Glutamyl-beta-cyanoalanine + H2O  (cytosol)
   Genes: ECTW09098_RS05380

2. (5-Glutamyl)-peptide:amino-acid 5-glutamyltransferase, EC 2.3.2.2
   L-3-Cyanoalanine + L-glutamate + 2 H+ -> gamma-Glutamyl-3-aminopropiononitrile + CO2 + H2O  (cytosol)
   Genes: ECTW09098_RS05380

3. Alanyl Aminopeptidase (Cys-Gly), EC 3.4.11.1, 3.4.11.2, 3.4.11.23, 3.4.13.-, 3.4.13.18
   L-cysteinylglycine + H2O -> L-cysteine + Glycine  (cytosol)
   Genes: ECTW09098_RS24125 or ECTW09098_RS00875 or ECTW09098_RS10285 or ECTW09098_RS20005 or ECTW09098_RS23615 or (ECTW09098_RS29415 or ECTW09098_RS29420) or ECTW09098_RS09640 or (ECTW09098_RS29415 or ECTW09098_RS29420 or ECTW09098_RS00645)

4. Gamma-Glutamylcysteine Synthetase, EC 6.3.2.2
   ATP + L-cysteine + L-glutamate -> ADP + gamma-L-Glutamyl-L-cysteine + H+ + phosphate  (cytosol)
   Genes: ECTW09098_RS08985

5. Glutathione Synthetase, EC 6.3.2.3
   ATP + gamma-L-Glutamyl-L-cysteine + Glycine -> ADP + Reduced glutathione + H+ + phosphate  (cytosol)
   Genes: ECTW09098_RS07680

6. Glutathione Peroxidase, EC 1.11.1.9
   2 Reduced glutathione + Hydrogen peroxide -> Oxidized glutathione + 2 H2O  (cytosol)
   Genes: ECTW09098_RS14395

7. glutathione disulfide reductase, EC 1.8.1.7
   2 Reduced glutathione + NADP+ <-> Oxidized glutathione + H+ + NADPH  (cytosol)
   Genes: ECTW09098_RS04995

8. Gamma-glutamyltransferase, EC 2.3.2.2
   L-cysteinylglycine + L-glutamate -> Reduced glutathione + H2O  (cytosol)
   Genes: ECTW09098_RS05380

Subsystem: Glutathione metabolism